AGORA2 Enterococcus faecalis ERV63: Histidine metabolism
Organism: Enterococcus faecalis ERV63
4 reactions and 5 genes.

1. formimidoylglutamase, EC 3.5.3.8
   N-Formimidoyl-L-glutamate + H2O + H+ => Formamide + L-glutamate  (cytosol)
   Genes: HMPREF1336_RS07565

2. Histidase, EC 4.3.1.3
   L-histidine => Ammonium + Urocanate  (cytosol)
   Genes: WP_002382341.1

3. Imidazole Acetaldeyde Dehydrogenase, EC 1.2.1.3
   H2O + imidazole-4-acetaldehyde + NAD+ => 2 H+ + imidazol-4-ylacetate + NADH  (cytosol)
   Genes: WP_002357511.1 or WP_002383875.1

4. N-Formyl-L-aspartate amidohydrolase
   H2O + N-Formyl-L-aspartate <=> L-aspartate + Formate  (cytosol)
   Genes: HMPREF1336_RS14760